Path2Models BMID000000140545: Brassinosteroid biosynthesis
Organism: Haloferax volcanii (strain ATCC 29605 / DSM 3757 / JCM 8879 / NBRC 14742 / NCIMB 2012 / VKM B-1768 / DS2)
1 reaction and 4 genes.
The model assigns no subsystems; reactions are grouped by the KEGG pathway of their KEGG reaction, so a group may be only a fragment of its pathway. Arrows are two-way because the pipeline did not curate directions.

reaction | equation | compartment | EC | gene rule | PMID
MNXR17287_i: 3-beta-hydroxysteroid dehydrogenase | H(+) + NADH(2-) + campest-4-en-3-one <-> campest-4-en-3beta-ol + NAD(+) | intracellular | 1.1.1.-, 1.1.1.145 | MetaCyc_GCOK_658_MONOMER or MetaCyc_GCOK_758_MONOMER or MetaCyc_GCOK_873_MONOMER or MetaCyc_GCOK_2365_MONOMER | -

Genes: MetaCyc_GCOK_658_MONOMER, MetaCyc_GCOK_758_MONOMER, MetaCyc_GCOK_873_MONOMER, MetaCyc_GCOK_2365_MONOMER